Biosynthesis of ansamycins in Chlamydia trachomatis (strain D/UW-3/Cx)
Subsystem of Path2Models BMID000000140758, a genome-scale metabolic model of Chlamydia trachomatis (strain D/UW-3/Cx). It holds 1 reaction and 1 gene.
The model assigns no subsystems; reactions are grouped by the KEGG pathway of their KEGG reaction, so a group may be only a fragment of its pathway. Arrows are two-way because the pipeline did not curate directions.

- sedoheptulose 7-phosphate(2-) + 1-deoxy-1-imino-D-erythrose 4-phosphate <=> 3-amino-3-deoxy-D-fructose 6-phosphate + D-ribose 5-phosphate in the intracellular. sedoheptulose-7-phosphate:D-glyceraldehyde-3-phosphate glycolaldehydetransferase (EC 2.2.1.-, 2.2.1.1), encoded by CT750. KEGG R06590.